One subsystem of SA_USA300_FPR3757 (anauntaroiu/data-integration-project), a genome-scale metabolic model of Staphylococcus aureus subsp. aureus USA300: 5 reactions and 5 genes.
The model file names no subsystems; reactions are grouped by the subsystem or pathway that their identifiers have in BiGG, VMH, KEGG or MetaCyc, so a group may be only a fragment of its pathway.

reaction | equation | compartment | EC | gene rule | PMID
alanine racemase | D-Alanine => L-Alanine | cytoplasm | 5.1.1.1 | SAUSA300_2027 | -
aspartate transaminase | 2-Oxoglutarate + L-Aspartate <=> L-Glutamate + Oxaloacetate | cytoplasm | 2.6.1.1 | SAUSA300_1916 | -
L-asparaginase | L-Asparagine + H2O => L-Aspartate + Ammonium | cytoplasm | 3.5.1.1, 3.5.1.38, 3.5.5.4 | SAUSA300_1368 | -
argininosuccinate synthase, reversible | L-Aspartate + ATP + L-Citrulline => AMP + N(omega)-(L-Arginino)succinate + Diphosphate | cytoplasm | - | SAUSA300_0864 | -
asparagine synthase (glutamine-hydrolysing) | L-Aspartate + ATP + L-Glutamine + H2O => AMP + L-Asparagine + L-Glutamate + H+ + Diphosphate | cytoplasm | 6.3.5.4 | SAUSA300_0972 | -

Genes: SAUSA300_2027, SAUSA300_1916, SAUSA300_1368, SAUSA300_0864, SAUSA300_0972

Subsystem: Alanine and Aspartate Metabolism